# 2-Oxocarboxylic acid metabolism - Corynebacterium pseudotuberculosis 258
KEGG pathway coe01210
Organism: Corynebacterium pseudotuberculosis 258 (Prokaryotes > Bacteria > Actinomycetota > Corynebacterium)
Genes are placed on KEGG's reference pathway by orthology. The organism may not use every step.
Class: Pathway map

2-Oxocarboxylic acids, also called 2-oxo acids and alpha-keto acids, are the most elementary set of metabolites that includes pyruvate (2-oxopropanoate), 2-oxobutanoate, oxaloacetate (2-oxosuccinate) and 2-oxoglutarate. This diagram illustrates the architecture of chain extension and modification reaction modules for 2-oxocarboxylic acids. The chain extension module RM001 is a tricarboxylic pathway where acetyl-CoA derived carbon is used to extend the chain length by one. The chain modification modules RM002 (including RM032) and RM033, together with a reductive amination step (RC00006 or RC00036), generate basic and branched-chain amino acids, respectively. The modification module RM030 is used in the biosynthesis of glucosinolates, a class of plant secondary metabolites, for conversion to oxime followed by addition of thio-glucose moiety. Furthermore, the chain extension from 2-oxoadipate to 2-oxosuberate is followed by coenzyme B biosynthesis in methonogenic archaea.

Valine/isoleucine biosynthesis, pyruvate => valine / 2-oxobutanoate => isoleucine (module M00019, complete in this genome):
1. Pyruvate => (S)-2-Acetolactate. (S)-2-Acetolactate + CO2 <=> 2 Pyruvate (R00226, EC 2.2.1.6). Catalysed by acetolactate synthase I/II/III large subunit: CP258_04625; acetolactate synthase I/III small subunit: ilvN (CP258_04630).
2. (S)-2-Acetolactate <=> 3-Hydroxy-3-methyl-2-oxobutanoic acid (R05071, EC 1.1.1.86). Catalysed by ketol-acid reductoisomerase: ilvC (CP258_04635).
3. 3-Hydroxy-3-methyl-2-oxobutanoic acid => (R)-2,3-Dihydroxy-3-methylbutanoate. (R)-2,3-Dihydroxy-3-methylbutanoate + NADP+ <=> 3-Hydroxy-3-methyl-2-oxobutanoic acid + NADPH + H+ (R04440, EC 1.1.1.86). Catalysed by ketol-acid reductoisomerase: ilvC.
- Alternative to steps 2-3: (S)-2-Acetolactate => (R)-2,3-Dihydroxy-3-methylbutanoate. (R)-2,3-Dihydroxy-3-methylbutanoate + NADP+ <=> (S)-2-Acetolactate + NADPH + H+ (R04439, EC 1.1.1.86). Catalysed by ketol-acid reductoisomerase: ilvC.
4. (R)-2,3-Dihydroxy-3-methylbutanoate => 3-Methyl-2-oxobutanoic acid. (R)-2,3-Dihydroxy-3-methylbutanoate <=> 3-Methyl-2-oxobutanoic acid + H2O (R04441, EC 4.2.1.9). Catalysed by dihydroxy-acid dehydratase: ilvD (CP258_04610).
5. 3-Methyl-2-oxobutanoic acid <=> L-Valine. L-Valine + 2-Oxoglutarate <=> 3-Methyl-2-oxobutanoic acid + L-Glutamate (R01214, EC 2.6.1.42). Catalysed by branched-chain amino acid aminotransferase: CP258_07400.
6. New starting compound: 2-Oxobutanoate => (S)-2-Aceto-2-hydroxybutanoate. Pyruvate + 2-Oxobutanoate <=> (S)-2-Aceto-2-hydroxybutanoate + CO2 (R08648, EC 2.2.1.6). Catalysed by acetolactate synthase I/II/III large subunit: CP258_04625; acetolactate synthase I/III small subunit: ilvN.
7. (S)-2-Aceto-2-hydroxybutanoate <=> (R)-3-Hydroxy-3-methyl-2-oxopentanoate (R05069, EC 1.1.1.86). Catalysed by ketol-acid reductoisomerase: ilvC.
8. (R)-3-Hydroxy-3-methyl-2-oxopentanoate => (R)-2,3-Dihydroxy-3-methylpentanoate. (R)-2,3-Dihydroxy-3-methylpentanoate + NADP+ <=> (R)-3-Hydroxy-3-methyl-2-oxopentanoate + NADPH + H+ (R05068, EC 1.1.1.86). Catalysed by ketol-acid reductoisomerase: ilvC.
9. (R)-2,3-Dihydroxy-3-methylpentanoate => (S)-3-Methyl-2-oxopentanoic acid. (R)-2,3-Dihydroxy-3-methylpentanoate <=> (S)-3-Methyl-2-oxopentanoic acid + H2O (R05070, EC 4.2.1.9). Catalysed by dihydroxy-acid dehydratase: ilvD.
10. (S)-3-Methyl-2-oxopentanoic acid <=> L-Isoleucine. L-Isoleucine + 2-Oxoglutarate <=> (S)-3-Methyl-2-oxopentanoic acid + L-Glutamate (R02199, EC 2.6.1.42). Catalysed by branched-chain amino acid aminotransferase: CP258_07400.

Citrate cycle, first carbon oxidation, oxaloacetate => 2-oxoglutarate (module M00010, complete in this genome):
1. Oxaloacetate + Acetyl-CoA => Citrate. Citrate + CoA <=> Acetyl-CoA + H2O + Oxaloacetate (R00351, EC 2.3.3.1). Catalysed by citrate synthase: CP258_03190.
2. Citrate => Isocitrate. Citrate <=> cis-Aconitate + H2O (R01325, EC 4.2.1.3). Catalysed by aconitate hydratase A / 2-methylisocitrate dehydratase: acnA (CP258_05595). Then: Isocitrate <=> cis-Aconitate + H2O (R01900, EC 4.2.1.3). Catalysed by aconitate hydratase A / 2-methylisocitrate dehydratase: acnA. Alternatively: Citrate <=> Isocitrate (R01324, EC 4.2.1.3). Catalysed by aconitate hydratase A / 2-methylisocitrate dehydratase: acnA.
3. Isocitrate => 2-Oxoglutarate. Isocitrate + NADP+ <=> Oxalosuccinate + NADPH + H+ (R01899, EC 1.1.1.42). Catalysed by isocitrate dehydrogenase: CP258_02465. Then: Oxalosuccinate <=> 2-Oxoglutarate + CO2 (R00268, EC 1.1.1.42). Catalysed by isocitrate dehydrogenase: CP258_02465. Alternatively: Isocitrate + NADP+ <=> 2-Oxoglutarate + CO2 + NADPH + H+ (R00267, EC 1.1.1.42). Catalysed by isocitrate dehydrogenase: CP258_02465.

Ornithine biosynthesis, glutamate => ornithine (module M00028, complete in this genome):
1. L-Glutamate => N-Acetyl-L-glutamate. Acetyl-CoA + L-Glutamate <=> CoA + N-Acetyl-L-glutamate (R00259, EC 2.3.1.1). Catalysed by glutamate N-acetyltransferase / amino-acid N-acetyltransferase: argJ (CP258_04960); N-acetylglutamate synthase: CP258_09445.
2. N-Acetyl-L-glutamate => N-Acetyl-L-glutamate 5-phosphate. ATP + N-Acetyl-L-glutamate <=> ADP + N-Acetyl-L-glutamate 5-phosphate (R02649, EC 2.7.2.8). Catalysed by acetylglutamate kinase: argB (CP258_04965).
3. N-Acetyl-L-glutamate 5-phosphate => N-Acetyl-L-glutamate 5-semialdehyde. N-Acetyl-L-glutamate 5-semialdehyde + Orthophosphate + NADP+ <=> N-Acetyl-L-glutamate 5-phosphate + NADPH + H+ (R03443, EC 1.2.1.38). Catalysed by N-acetyl-gamma-glutamyl-phosphate reductase: CP258_04955.
4. N-Acetyl-L-glutamate 5-semialdehyde => N-Acetylornithine. N-Acetylornithine + 2-Oxoglutarate <=> N-Acetyl-L-glutamate 5-semialdehyde + L-Glutamate (R02283, EC 2.6.1.11). Catalysed by acetylornithine/N-succinyldiaminopimelate aminotransferase: CP258_04970.
5. N-Acetylornithine => L-Ornithine. N-Acetylornithine + L-Glutamate <=> L-Ornithine + N-Acetyl-L-glutamate (R02282, EC 2.3.1.35). Catalysed by glutamate N-acetyltransferase / amino-acid N-acetyltransferase: argJ.

Leucine biosynthesis, 2-oxoisovalerate => 2-oxoisocaproate (module M00432, complete in this genome):
1. 3-Methyl-2-oxobutanoic acid + Acetyl-CoA => alpha-Isopropylmalate. alpha-Isopropylmalate + CoA <=> Acetyl-CoA + 3-Methyl-2-oxobutanoic acid + H2O (R01213, EC 2.3.3.13). Catalysed by 2-isopropylmalate synthase: leuA (CP258_00915).
2. alpha-Isopropylmalate => (2R,3S)-3-Isopropylmalate. alpha-Isopropylmalate <=> 2-Isopropylmaleate + H2O (R03968, EC 4.2.1.33). Catalysed by 3-isopropylmalate/(R)-2-methylmalate dehydratase large subunit: leuC (CP258_04735); 3-isopropylmalate/(R)-2-methylmalate dehydratase small subunit: leuD (CP258_04740). Then: (2R,3S)-3-Isopropylmalate <=> 2-Isopropylmaleate + H2O (R04001, EC 4.2.1.33). Catalysed by 3-isopropylmalate/(R)-2-methylmalate dehydratase large subunit: leuC; 3-isopropylmalate/(R)-2-methylmalate dehydratase small subunit: leuD.
3. (2R,3S)-3-Isopropylmalate => 4-Methyl-2-oxopentanoate. (2R,3S)-3-Isopropylmalate + NAD+ <=> (2S)-2-Isopropyl-3-oxosuccinate + NADH + H+ (R04426, EC 1.1.1.85). Catalysed by 3-isopropylmalate dehydrogenase: CP258_04660. Then: 4-Methyl-2-oxopentanoate + CO2 <=> (2S)-2-Isopropyl-3-oxosuccinate (R01652). Non-enzymatic.

Isoleucine biosynthesis, pyruvate => 2-oxobutanoate (module M00535, partly present):
1. Pyruvate => (R)-2-Methylmalate. Reaction R07399. No gene is listed for this step.
2. (R)-2-Methylmalate => 2-Methylmaleate. (R)-2-Methylmalate <=> 2-Methylmaleate + H2O (R03896, EC 4.2.1.35). Catalysed by 3-isopropylmalate/(R)-2-methylmalate dehydratase large subunit: leuC; 3-isopropylmalate/(R)-2-methylmalate dehydratase small subunit: leuD.
3. 2-Methylmaleate => D-erythro-3-Methylmalate. 2-Methylmaleate + H2O <=> D-erythro-3-Methylmalate (R03898, EC 4.2.1.35). Catalysed by 3-isopropylmalate/(R)-2-methylmalate dehydratase large subunit: leuC; 3-isopropylmalate/(R)-2-methylmalate dehydratase small subunit: leuD.
4. D-erythro-3-Methylmalate => 2-Oxobutanoate. 2-Oxobutanoate + CO2 + NADH + H+ <=> D-erythro-3-Methylmalate + NAD+ (R00994, EC 1.1.1.85). Catalysed by 3-isopropylmalate dehydrogenase: CP258_04660.

Further reactions:
- L-Aspartate => 4-Phospho-L-aspartate. ATP + L-Aspartate <=> ADP + 4-Phospho-L-aspartate (R00480, EC 2.7.2.4). Catalysed by aspartate kinase: CP258_00965.
- 4-Phospho-L-aspartate => L-Aspartate 4-semialdehyde. L-Aspartate 4-semialdehyde + Orthophosphate + NADP+ <=> 4-Phospho-L-aspartate + NADPH + H+ (R02291, EC 1.2.1.11). Catalysed by aspartate-semialdehyde dehydrogenase: CP258_00975.
- 2-Oxoglutarate <=> L-Glutamate. L-Alanine + 2-Oxoglutarate <=> Pyruvate + L-Glutamate (R00258, EC 2.6.1.2). Catalysed by alanine-synthesizing transaminase: CP258_09950.
- 2-Oxoglutarate => Succinyl-CoA. 2-Oxoglutarate + CoA + NAD+ <=> Succinyl-CoA + CO2 + NADH + H+ (R08549, EC 1.2.1.105). Catalysed by dihydrolipoyl dehydrogenase: lpdA (CP258_01295); multifunctional 2-oxoglutarate metabolism enzyme: CP258_04165.
- 2-Oxoadipate => Glutaryl-CoA. 2-Oxoadipate + CoA + NAD+ <=> Glutaryl-CoA + CO2 + NADH + H+ (R01933, EC 1.2.1.-). Catalysed by dihydrolipoyl dehydrogenase: lpdA.
- Pyruvate => Acetyl-CoA. Pyruvate + CoA + NAD+ <=> Acetyl-CoA + CO2 + NADH + H+ (R00209, EC 1.2.1.104). Catalysed by pyruvate dehydrogenase E1 component: aceE (CP258_07665); dihydrolipoyl dehydrogenase: lpdA; pyruvate dehydrogenase E2 component (dihydrolipoyllysine-residue acetyltransferase): sucB (CP258_07415).
- (S)-2-Acetolactate => (R)-Acetoin. (S)-2-Acetolactate <=> (R)-Acetoin + CO2 (R02948, EC 4.1.1.5). Catalysed by acetolactate decarboxylase: budA (CP258_04110).
- 3-Methyl-2-oxobutanoic acid => 2-Methylpropanoyl-CoA. 3-Methyl-2-oxobutanoic acid + CoA + NAD+ <=> 2-Methylpropanoyl-CoA + CO2 + NADH + H+ (R01210, EC 1.2.1.25). Catalysed by dihydrolipoyl dehydrogenase: lpdA.
- 2-Oxobutanoate <=> (S)-2-Aminobutanoate. (S)-2-Aminobutanoate + 2-Oxoglutarate <=> 2-Oxobutanoate + L-Glutamate (R10991, EC 2.6.1.42). Catalysed by branched-chain amino acid aminotransferase: CP258_07400.
- (S)-3-Methyl-2-oxopentanoic acid => (S)-2-Methylbutanoyl-CoA. (S)-3-Methyl-2-oxopentanoic acid + CoA + NAD+ <=> (S)-2-Methylbutanoyl-CoA + CO2 + NADH + H+ (R03171, EC 1.2.1.25). Catalysed by dihydrolipoyl dehydrogenase: lpdA.
- alpha-Isopropylmalate => (2R,3S)-3-Isopropylmalate. (2R,3S)-3-Isopropylmalate <=> alpha-Isopropylmalate (R10170, EC 4.2.1.33). Catalysed by 3-isopropylmalate/(R)-2-methylmalate dehydratase large subunit: leuC; 3-isopropylmalate/(R)-2-methylmalate dehydratase small subunit: leuD.
- (2R,3S)-3-Isopropylmalate => 4-Methyl-2-oxopentanoate. (2R,3S)-3-Isopropylmalate + NAD+ <=> 4-Methyl-2-oxopentanoate + CO2 + NADH + H+ (R10052, EC 1.1.1.85). Catalysed by 3-isopropylmalate dehydrogenase: CP258_04660.
- 4-Methyl-2-oxopentanoate <=> L-Leucine. L-Leucine + 2-Oxoglutarate <=> 4-Methyl-2-oxopentanoate + L-Glutamate (R01090, EC 2.6.1.42). Catalysed by branched-chain amino acid aminotransferase: CP258_07400.
- 4-Methyl-2-oxopentanoate => 3-Methylbutanoyl-CoA. 4-Methyl-2-oxopentanoate + CoA + NAD+ <=> 3-Methylbutanoyl-CoA + CO2 + NADH + H+ (R01651, EC 1.2.1.25). Catalysed by dihydrolipoyl dehydrogenase: lpdA.
- 2-(2'-Methylthio)ethylmalic acid <=> 3-(2'-Methylthio)ethylmalic acid (R08620, EC 4.2.1.170). Catalysed by 3-isopropylmalate/(R)-2-methylmalate dehydratase large subunit: leuC.
- Links 2-Oxo-5-methylthiopentanoic acid and Homomethionine. 2-Oxo-5-methylthiopentanoic acid + L-Amino acid <=> Homomethionine + 2-Oxo acid (R08622, EC 2.6.1.-). Catalysed by branched-chain amino acid aminotransferase: CP258_07400.
- 2-(3'-Methylthio)propylmalic acid <=> 3-(3'-Methylthio)propylmalic acid (R08624, EC 4.2.1.170). Catalysed by 3-isopropylmalate/(R)-2-methylmalate dehydratase large subunit: leuC.
- Links 2-Oxo-6-methylthiohexanoic acid and Dihomomethionine. 2-Oxo-6-methylthiohexanoic acid + L-Amino acid <=> Dihomomethionine + 2-Oxo acid (R08626, EC 2.6.1.-). Catalysed by branched-chain amino acid aminotransferase: CP258_07400.
- 2-(4'-Methylthio)butylmalic acid <=> 3-(4'-Methylthio)butylmalic acid (R08628, EC 4.2.1.170). Catalysed by 3-isopropylmalate/(R)-2-methylmalate dehydratase large subunit: leuC.
- 2-(5'-Methylthio)pentylmalic acid <=> 3-(5'-Methylthio)pentylmalic acid (R08634, EC 4.2.1.170). Catalysed by 3-isopropylmalate/(R)-2-methylmalate dehydratase large subunit: leuC.
- 2-(6'-Methylthio)hexylmalic acid <=> 3-(6'-Methylthio)hexylmalic acid (R08641, EC 4.2.1.170). Catalysed by 3-isopropylmalate/(R)-2-methylmalate dehydratase large subunit: leuC.
- 2-(7'-Methylthio)heptylmalic acid <=> 3-(7'-Methylthio)heptylmalic acid (R08645, EC 4.2.1.170). Catalysed by 3-isopropylmalate/(R)-2-methylmalate dehydratase large subunit: leuC.

Modules complete in this genome:
- Valine/isoleucine biosynthesis, pyruvate => valine / 2-oxobutanoate => isoleucine (M00019)
- Ornithine biosynthesis, glutamate => ornithine (M00028)
- Citrate cycle, first carbon oxidation, oxaloacetate => 2-oxoglutarate (M00010)
- Citrate cycle, second carbon oxidation, 2-oxoglutarate => oxaloacetate (M00011)
- Leucine biosynthesis, 2-oxoisovalerate => 2-oxoisocaproate (M00432)
- Pyruvate oxidation, pyruvate => acetyl-CoA (M00307)

Related pathways:
- Citrate cycle (TCA cycle); Arginine biosynthesis; Alanine, aspartate and glutamate metabolism; Glycine, serine and threonine metabolism; Cysteine and methionine metabolism; Valine, leucine and isoleucine biosynthesis; Lysine biosynthesis; Lysine degradation; Pyruvate metabolism; Propanoate metabolism; Methane metabolism
